One subsystem of 08_mko_complete_model_V1 (xinlia/BuildGEM), a genome-scale metabolic model of Methylomonas koyamae: 9 reactions.
The model file names no subsystems; reactions are grouped by the subsystem or pathway that their identifiers have in BiGG, VMH, KEGG or MetaCyc, so a group may be only a fragment of its pathway.

- S-Adenosyl-L-homocysteine + H2O -> S-Ribosyl-L-homocysteine + Adenine in the cytosol. S-adenosylhomocysteine nucleosidase (EC 3.2.2.9), no gene assigned.
- 1,2-Dihydroxy-5-(methylthio)pent-1-en-3-one + O2 -> Carbon monoxide + 3-methylthiopropionate + Formate + H+ in the cytosol. Acireductone dioxygenase (EC 1.13.11.53), no gene assigned.
- S-Adenosyl-L-homocysteine + H2O -> Adenosine + L-Homocysteine in the cytosol. Adenosylhomocysteinase (EC 3.3.1.1), no gene assigned.
- 5-Methyltetrahydrofolate + L-Homocysteine -> L-Methionine + H+ + 5,6,7,8-Tetrahydrofolate in the cytosol. Methionine synthase (EC 2.1.1.13), no gene assigned.
- ATP + H2O + L-Methionine -> S-Adenosyl-L-methionine + Phosphate + Diphosphate in the cytosol. Methionine adenosyltransferase (EC 2.5.1.6), no gene assigned.
- 5 Methyltetrahydropteroyltri L glutamate C25H36N8O12 + L-Homocysteine -> Tetrahydropteroyltri L glutamate C24H34N8O12 + L-Methionine in the cytosol. 5 methyltetrahydropteroyltriglutamate homocysteine S methyltransferase (EC 2.1.1.14), no gene assigned.
- L-Homoserine + Acetyl-CoA -> O Acetyl L homoserine + Coenzyme A in the cytosol. Homoserine O trans acetylase (EC 2.3.1.31), no gene assigned.
- L-Homoserine + Succinyl-CoA -> O-Succinyl-L-homoserine + Coenzyme A in the cytosol. Homoserine O-succinyltransferase (EC 2.3.1.46), no gene assigned.
- Hydrogen sulfide + O-Succinyl-L-homoserine -> L-Homocysteine + Succinate in the cytosol. O succinylhomoserine lyase  H2S (EC 2.5.1.-, 2.5.1.48), no gene assigned.

Subsystem: Methionine Metabolism